Cardiolipin Biosynthesis CL(14:0/a-15:0/i-18:0/23:0) (SMP0202662)

Organism: Homo sapiens
Category: Metabolic

Description
Cardiolipin (CL) is an important component of the inner mitochondrial membrane where it constitutes about 20% of the total lipid composition. It is essential for the optimal function of numerous enzymes that are involved in mitochondrial energy metabolism (Wikipedia). Cardiolipin biosynthesis occurs mainly in the mitochondria, but there also exists an alternative synthesis route for CDP-diacylglycerol that takes place in the endoplasmic reticulum. This second route may supplement this pathway. All membrane-localized enzymes are coloured dark green in the image. First, dihydroxyacetone phosphate (or glycerone phosphate) from glycolysis is used by the cytosolic enzyme glycerol-3-phosphate dehydrogenase [NAD(+)] to synthesize sn-glycerol 3-phosphate. Second, the mitochondrial outer membrane enzyme glycerol-3-phosphate acyltransferase esterifies an acyl-group to the sn-1 position of sn-glycerol 3-phosphate to form 1-acyl-sn-glycerol 3-phosphate (lysophosphatidic acid or LPA). Third, the enzyme 1-acyl-sn-glycerol-3-phosphate acyltransferase converts LPA into phosphatidic acid (PA or 1,2-diacyl-sn-glycerol 3-phosphate) by esterifying an acyl-group to the sn-2 position of the glycerol backbone. PA is then transferred to the inner mitochondrial membrane to continue cardiolipin synthesis. Fourth, magnesium-dependent phosphatidate cytidylyltransferase catalyzes the conversion of PA into CDP-diacylglycerol. Fifth, CDP-diacylglycerol--glycerol-3-phosphate 3-phosphatidyltransferase synthesizes phosphatidylglycerophosphate (PGP). Sixth, phosphatidylglycerophosphatase and protein-tyrosine phosphatase dephosphorylates PGP to form phosphatidylglycerol (PG). Last, cardiolipin synthase catalyzes the synthesis of cardiolipin by transferring a phosphatidyl group from a second CDP-diacylglycerol to PG. It requires a divalent metal cation cofactor.

References
PMID 16678169, PMID 21173190, PMID 22409430, PMID 16460752, PMID 24549054, PMID 7772607, PMID 14702039, PMID 17974005